One subsystem of BF_LR_Cellulose (itsamit/BovineGut), a genome-scale metabolic model of an organism or community that the file does not name: 6 reactions and 2 genes.
The model file names no subsystems; reactions are grouped by the subsystem or pathway that their identifiers have in BiGG, VMH, KEGG or MetaCyc, so a group may be only a fragment of its pathway.

1. rxn07875, EC 1.2.1.-, 1.2.1.86
   Geranial + H2O + NAD <=> Geranic acid + NADH + 2 H+  (c0bf)
   Genes: fig|6666666.1032887.peg.18

2. rxn07876, EC 1.2.1.-
   (R)-(+)-Citronellal + H2O + NAD <=> Citronellate + NADH + 2 H+  (c0bf)
   Genes: fig|6666666.1032887.peg.18

3. rxn07885, EC 1.2.1.-
   (S)-(-)-Citronellal + H2O + NAD <=> NADH + 2 H+ + Citronellate  (c0bf)
   Genes: fig|6666666.1032887.peg.18

4. rxn07875, EC 1.2.1.-, 1.2.1.86
   Geranial + H2O + NAD <=> Geranic acid + NADH + 2 H+  (c0lr)
   Genes: fig|6666666.1104740.peg.1033

5. rxn07876, EC 1.2.1.-
   (R)-(+)-Citronellal + H2O + NAD <=> Citronellate + NADH + 2 H+  (c0lr)
   Genes: fig|6666666.1104740.peg.1033

6. rxn07885, EC 1.2.1.-
   (S)-(-)-Citronellal + H2O + NAD <=> NADH + 2 H+ + Citronellate  (c0lr)
   Genes: fig|6666666.1104740.peg.1033

Subsystem: Geraniol degradation